blankName (saracardoso/Metabolic_Models): Fatty acid activation (endoplasmic reticular)
Organism: Homo sapiens
55 reactions and 11 genes.

reaction | equation | compartment | EC | gene rule | PMID
MAR02942 | AMP + lauroyl-CoA + PPi -> ATP + CoA + lauric acid | endoplasmic reticulum | 6.2.1.3 | ACSL4 or ACSBG1 or ACSL3 or ACSBG2 or SLC27A2 or ACSL1 or ACSL6 or ACSL5 or MEIKIN | - Closed in the default model.
MAR02943 | AMP + PPi + tridecanoyl-CoA -> ATP + CoA + tridecylic acid | endoplasmic reticulum | 6.2.1.3 | ACSL4 or ACSBG1 or ACSL3 or ACSBG2 or SLC27A2 or ACSL1 or ACSL6 or ACSL5 or MEIKIN | - Closed in the default model.
MAR02944 | AMP + myristoyl-CoA + PPi -> ATP + CoA + myristic acid | endoplasmic reticulum | 6.2.1.3 | ACSL4 or ACSBG1 or ACSL3 or ACSBG2 or SLC27A2 or ACSL1 or ACSL6 or ACSL5 or MEIKIN | - Closed in the default model.
MAR02945 | 5-tetradecenoyl-CoA + AMP + PPi -> ATP + CoA + physeteric acid | endoplasmic reticulum | 6.2.1.3 | ACSL4 or ACSBG1 or ACSL3 or ACSBG2 or SLC27A2 or ACSL1 or ACSL6 or ACSL5 or MEIKIN | - Closed in the default model.
MAR02946 | (9E)-tetradecenoic acid + ATP + CoA -> (9E)-tetradecenoyl-CoA + AMP + PPi | endoplasmic reticulum | 6.2.1.3 | ACSL4 or ACSBG1 or ACSL3 or ACSBG2 or SLC27A2 or ACSL1 or ACSL6 or ACSL5 or MEIKIN | - Closed in the default model.
MAR02947 | (7Z)-tetradecenoic acid + ATP + CoA -> (7Z)-tetradecenoyl-CoA + AMP + PPi | endoplasmic reticulum | 6.2.1.3 | ACSL4 or ACSBG1 or ACSL3 or ACSBG2 or SLC27A2 or ACSL1 or ACSL6 or ACSL5 or MEIKIN | - Closed in the default model.
MAR02948 | AMP + pentadecanoyl-CoA + PPi -> ATP + CoA + pentadecylic acid | endoplasmic reticulum | 6.2.1.3 | ACSL4 or ACSBG1 or ACSL3 or ACSBG2 or SLC27A2 or ACSL1 or ACSL6 or ACSL5 or MEIKIN | - Closed in the default model.
MAR02949 | AMP + palmitoyl-CoA + PPi -> ATP + CoA + palmitate | endoplasmic reticulum | 6.2.1.3 | ACSL4 or ACSBG1 or ACSL3 or ACSBG2 or SLC27A2 or ACSL1 or ACSL6 or ACSL5 or MEIKIN | 8584017, 10548543, 17379924, 17681178, 10548543 Closed in the default model.
MAR02951 | 7-hexadecenoyl-CoA + AMP + PPi -> 7-palmitoleic acid + ATP + CoA | endoplasmic reticulum | 6.2.1.3 | ACSL4 or ACSBG1 or ACSL3 or ACSBG2 or SLC27A2 or ACSL1 or ACSL6 or ACSL5 or MEIKIN | - Closed in the default model.
MAR02952 | AMP + palmitoleoyl-CoA + PPi -> ATP + CoA + palmitolate | endoplasmic reticulum | 6.2.1.3 | ACSL4 or ACSBG1 or ACSL3 or ACSBG2 or SLC27A2 or ACSL1 or ACSL6 or ACSL5 or MEIKIN | 8584017, 9784915, 10479480 Closed in the default model.
MAR02954 | AMP + heptadecanoyl-CoA + PPi -> ATP + CoA + margaric acid | endoplasmic reticulum | 6.2.1.3 | ACSL4 or ACSBG1 or ACSL3 or ACSBG2 or SLC27A2 or ACSL1 or ACSL6 or ACSL5 or MEIKIN | - Closed in the default model.
MAR02955 | (10Z)-heptadecenoic acid + ATP + CoA -> (10Z)-heptadecenoyl-CoA + AMP + PPi | endoplasmic reticulum | 6.2.1.3 | ACSL4 or ACSBG1 or ACSL3 or ACSBG2 or SLC27A2 or ACSL1 or ACSL6 or ACSL5 or MEIKIN | - Closed in the default model.
MAR02956 | 9-heptadecenoyl-CoA + AMP + PPi -> 9-heptadecylenic acid + ATP + CoA | endoplasmic reticulum | 6.2.1.3 | ACSL4 or ACSBG1 or ACSL3 or ACSBG2 or SLC27A2 or ACSL1 or ACSL6 or ACSL5 or MEIKIN | - Closed in the default model.
MAR02957 | AMP + PPi + stearoyl-CoA -> ATP + CoA + stearate | endoplasmic reticulum | 6.2.1.3 | ACSL4 or ACSBG1 or ACOT2 or ACSL3 or ACSBG2 or SLC27A2 or ACSL1 or ACSL6 or ACOT4 or ACSL5 or MEIKIN | 8584017 Closed in the default model.
MAR02959 | ATP + CoA + oleate -> AMP + oleoyl-CoA + PPi | endoplasmic reticulum | 6.2.1.3 | ACSL4 or ACSBG1 or ACSL3 or ACSBG2 or SLC27A2 or ACSL1 or ACSL6 or ACSL5 or MEIKIN | 8584017
MAR02961 | (9E)-octadecenoyl-CoA + AMP + PPi -> ATP + CoA + elaidate | endoplasmic reticulum | 6.2.1.3 | ACSL4 or ACSBG1 or ACSL3 or ACSBG2 or SLC27A2 or ACSL1 or ACSL6 or ACSL5 or MEIKIN | - Closed in the default model.
MAR02962 | (13Z)-octadecenoic acid + ATP + CoA -> (13Z)-octadecenoyl-CoA + AMP + PPi | endoplasmic reticulum | 6.2.1.3 | ACSL4 or ACSBG1 or ACSL3 or ACSBG2 or SLC27A2 or ACSL1 or ACSL6 or ACSL5 or MEIKIN | - Closed in the default model.
MAR02963 | AMP + cis-vaccenoyl-CoA + PPi -> ATP + cis-vaccenic acid + CoA | endoplasmic reticulum | 6.2.1.3 | ACSL4 or ACSBG1 or ACSL3 or ACSBG2 or SLC27A2 or ACSL1 or ACSL6 or ACSL5 or MEIKIN | - Closed in the default model.
MAR02964 | (6Z,9Z)-octadecadienoic acid + ATP + CoA -> (6Z,9Z)-octadecadienoyl-CoA + AMP + PPi | endoplasmic reticulum | 6.2.1.3 | ACSL4 or ACSBG1 or ACSL3 or ACSBG2 or SLC27A2 or ACSL1 or ACSL6 or ACSL5 or MEIKIN | - Closed in the default model.
MAR02965 | AMP + nonadecanoyl-CoA + PPi -> ATP + CoA + nonadecylic acid | endoplasmic reticulum | 6.2.1.3 | ACSL4 or ACSBG1 or ACSL3 or ACSBG2 or SLC27A2 or ACSL1 or ACSL6 or ACSL5 or MEIKIN | - Closed in the default model.
MAR02966 | AMP + eicosanoyl-CoA + PPi -> ATP + CoA + eicosanoate | endoplasmic reticulum | 6.2.1.3 | ACSL4 or ACSBG1 or ACSL3 or ACSBG2 or SLC27A2 or ACSL1 or ACSL6 or ACSL5 or MEIKIN | - Closed in the default model.
MAR02967 | (11Z)-eicosenoyl-CoA + AMP + PPi -> ATP + cis-gondoic acid + CoA | endoplasmic reticulum | 6.2.1.3 | ACSL4 or ACSBG1 or ACSL3 or ACSBG2 or SLC27A2 or ACSL1 or ACSL6 or ACSL5 or MEIKIN | - Closed in the default model.
MAR02968 | (13Z)-eicosenoic acid + ATP + CoA -> (13Z)-eicosenoyl-CoA + AMP + PPi | endoplasmic reticulum | 6.2.1.3 | ACSL4 or ACSBG1 or ACSL3 or ACSBG2 or SLC27A2 or ACSL1 or ACSL6 or ACSL5 or MEIKIN | - Closed in the default model.
MAR02969 | 9-eicosenoic acid + ATP + CoA -> 9-eicosenoyl-CoA + AMP + PPi | endoplasmic reticulum | 6.2.1.3 | ACSL4 or ACSBG1 or ACSL3 or ACSBG2 or SLC27A2 or ACSL1 or ACSL6 or ACSL5 or MEIKIN | - Closed in the default model.
MAR02970 | (8Z,11Z)-eicosadienoyl-CoA + AMP + PPi -> 8,11-eicosadienoic acid + ATP + CoA | endoplasmic reticulum | 6.2.1.3 | ACSL4 or ACSBG1 or ACSL3 or ACSBG2 or SLC27A2 or ACSL1 or ACSL6 or ACSL5 or MEIKIN | - Closed in the default model.
MAR02971 | (5Z,8Z,11Z)-eicosatrienoyl-CoA + AMP + PPi -> ATP + CoA + mead acid | endoplasmic reticulum | 6.2.1.3 | ACSL4 or ACSBG1 or ACSL3 or ACSBG2 or SLC27A2 or ACSL1 or ACSL6 or ACSL5 or MEIKIN | - Closed in the default model.
MAR02972 | AMP + heneicosanoyl-CoA + PPi -> ATP + CoA + henicosanoic acid | endoplasmic reticulum | 6.2.1.3 | ACSL4 or ACSBG1 or ACSL3 or ACSBG2 or SLC27A2 or ACSL1 or ACSL6 or ACSL5 or MEIKIN | - Closed in the default model.
MAR02973 | AMP + docosanoyl-CoA + PPi -> ATP + behenic acid + CoA | endoplasmic reticulum | 6.2.1.3 | ACSL4 or ACSBG1 or ACSL3 or ACSBG2 or SLC27A2 or ACSL1 or ACSL6 or ACSL5 or MEIKIN | - Closed in the default model.
MAR02974 | (13Z)-docosenoyl-CoA + AMP + PPi -> ATP + cis-erucic acid + CoA | endoplasmic reticulum | 6.2.1.3 | ACSL4 or ACSBG1 or ACSL3 or ACSBG2 or SLC27A2 or ACSL1 or ACSL6 or ACSL5 or MEIKIN | - Closed in the default model.
MAR02975 | (11Z)-docosenoyl-CoA + AMP + PPi -> ATP + cis-cetoleic acid + CoA | endoplasmic reticulum | 6.2.1.3 | ACSL4 or ACSBG1 or ACSL3 or ACSBG2 or SLC27A2 or ACSL1 or ACSL6 or ACSL5 or MEIKIN | - Closed in the default model.
MAR02976 | AMP + PPi + tricosanoyl-CoA -> ATP + CoA + tricosanoic acid | endoplasmic reticulum | 6.2.1.3 | ACSL4 or ACSBG1 or ACSL3 or ACSBG2 or SLC27A2 or ACSL1 or ACSL6 or ACSL5 or MEIKIN | - Closed in the default model.
MAR02977 | AMP + PPi + tetracosanoyl-CoA -> ATP + CoA + lignocerate | endoplasmic reticulum | 6.2.1.3 | ACSL4 or ACSBG1 or ACSL3 or ACSBG2 or SLC27A2 or ACSL1 or ACSL6 or ACSL5 or MEIKIN | - Closed in the default model.
MAR02978 | (15Z)-tetracosenoyl-CoA + AMP + PPi -> ATP + CoA + nervonic acid | endoplasmic reticulum | 6.2.1.3 | ACSL4 or ACSBG1 or ACSL3 or ACSBG2 or SLC27A2 or ACSL1 or ACSL6 or ACSL5 or MEIKIN | - Closed in the default model.
MAR02979 | AMP + hexacosanoyl-CoA + PPi -> ATP + cerotic acid + CoA | endoplasmic reticulum | 6.2.1.3 | ACSL4 or ACSBG1 or ACSL3 or ACSBG2 or SLC27A2 or ACSL1 or ACSL6 or ACSL5 or MEIKIN | - Closed in the default model.
MAR02980 | AMP + hexacosenoyl-CoA + PPi -> ATP + CoA + ximenic acid | endoplasmic reticulum | 6.2.1.3 | ACSL4 or ACSBG1 or ACSL3 or ACSBG2 or SLC27A2 or ACSL1 or ACSL6 or ACSL5 or MEIKIN | - Closed in the default model.
MAR02981 | AMP + linolenoyl-CoA + PPi -> ATP + CoA + linolenate | endoplasmic reticulum | 6.2.1.3 | ACSL4 or ACSBG1 or ACSL3 or ACSBG2 or SLC27A2 or ACSL1 or ACSL6 or ACSL5 or MEIKIN | - Closed in the default model.
MAR02982 | (6Z,9Z,12Z,15Z)-octadecatetraenoyl-CoA + AMP + PPi -> ATP + CoA + stearidonic acid | endoplasmic reticulum | 6.2.1.3 | ACSL4 or ACSBG1 or ACSL3 or ACSBG2 or SLC27A2 or ACSL1 or ACSL6 or ACSL5 or MEIKIN | - Closed in the default model.
MAR02983 | (8Z,11Z,14Z,17Z)-eicosatetraenoyl-CoA + AMP + PPi -> ATP + CoA + omega-3-arachidonic acid | endoplasmic reticulum | 6.2.1.3 | ACSL4 or ACSBG1 or ACSL3 or ACSBG2 or SLC27A2 or ACSL1 or ACSL6 or ACSL5 or MEIKIN | - Closed in the default model.
MAR02984 | (5Z,8Z,11Z,14Z,17Z)-eicosapentaenoyl-CoA + AMP + PPi -> ATP + CoA + EPA | endoplasmic reticulum | 6.2.1.3 | ACSL4 or ACSBG1 or ACSL3 or ACSBG2 or SLC27A2 or ACSL1 or ACSL6 or ACSL5 or MEIKIN | 10479480, 9784915, 10479480, 9784915 Closed in the default model.
MAR02985 | (7Z,10Z,13Z,16Z,19Z)-docosapentaenoyl-CoA + AMP + PPi -> ATP + CoA + DPA | endoplasmic reticulum | 6.2.1.3 | ACSL4 or ACSBG1 or ACSL3 or ACSBG2 or SLC27A2 or ACSL1 or ACSL6 or ACSL5 or MEIKIN | - Closed in the default model.
MAR02986 | (9Z,12Z,15Z,18Z,21Z)-TPA + ATP + CoA -> (9Z,12Z,15Z,18Z,21Z)-tetracosapentaenoyl-CoA + AMP + PPi | endoplasmic reticulum | 6.2.1.3 | ACSL4 or ACSBG1 or ACSL3 or ACSBG2 or SLC27A2 or ACSL1 or ACSL6 or ACSL5 or MEIKIN | - Closed in the default model.
MAR02987 | (6Z,9Z,12Z,15Z,18Z,21Z)-THA + ATP + CoA -> (6Z,9Z,12Z,15Z,18Z,21Z)-tetracosahexaenoyl-CoA + AMP + PPi | endoplasmic reticulum | 6.2.1.3 | ACSL4 or ACSBG1 or ACSL3 or ACSBG2 or SLC27A2 or ACSL1 or ACSL6 or ACSL5 or MEIKIN | 9784915, 9784915 Closed in the default model.
MAR02988 | (4Z,7Z,10Z,13Z,16Z,19Z)-docosahexaenoyl-CoA + AMP + PPi -> ATP + CoA + DHA | endoplasmic reticulum | 6.2.1.3 | ACSL4 or ACSBG1 or ACSL3 or ACSBG2 or SLC27A2 or ACSL1 or ACSL6 or ACSL5 or MEIKIN | - Closed in the default model.
MAR02989 | (11Z,14Z,17Z)-eicosatrienoic acid + ATP + CoA -> (11Z,14Z,17Z)-eicosatrienoyl-CoA + AMP + PPi | endoplasmic reticulum | 6.2.1.3 | ACSL4 or ACSBG1 or ACSL3 or ACSBG2 or SLC27A2 or ACSL1 or ACSL6 or ACSL5 or MEIKIN | - Closed in the default model.
MAR02990 | 13,16,19-docosatrienoic acid + ATP + CoA -> 13,16,19-docosatrienoyl-CoA + AMP + PPi | endoplasmic reticulum | 6.2.1.3 | ACSL4 or ACSBG1 or ACSL3 or ACSBG2 or SLC27A2 or ACSL1 or ACSL6 or ACSL5 or MEIKIN | - Closed in the default model.
MAR02991 | AMP + linoleoyl-CoA + PPi <-> ATP + CoA + linoleate | endoplasmic reticulum | 6.2.1.3 | ACSL4 or ACSBG1 or ACSL3 or ACSBG2 or SLC27A2 or ACSL1 or ACSL6 or ACSL5 or MEIKIN | 8584017
MAR02992 | AMP + gamma-linolenoyl-CoA + PPi -> ATP + CoA + gamma-linolenate | endoplasmic reticulum | 6.2.1.3 | ACSL4 or ACSBG1 or ACSL3 or ACSBG2 or SLC27A2 or ACSL1 or ACSL6 or ACSL5 or MEIKIN | 8584017 Closed in the default model.
MAR02994 | AMP + dihomo-gamma-linolenoyl-CoA + PPi <-> ATP + CoA + dihomo-gamma-linolenate | endoplasmic reticulum | 6.2.1.3 | ACSL4 or ACSBG1 or ACSL3 or ACSBG2 or SLC27A2 or ACSL1 or ACSL6 or ACSL5 or MEIKIN | -
MAR02996 | AMP + arachidonyl-CoA + PPi -> arachidonate + ATP + CoA | endoplasmic reticulum | 6.2.1.3 | ACSL4 or ACSBG1 or ACSL3 or ACSBG2 or SLC27A2 or ACSL1 or ACSL6 or ACSL5 or MEIKIN | 8584017, 12525535, 11889465 Closed in the default model.
MAR02998 | (7Z,10Z,13Z,16Z)-docosatetraenoyl-CoA + AMP + PPi -> adrenic acid + ATP + CoA | endoplasmic reticulum | 6.2.1.3 | ACSL4 or ACSBG1 or ACSL3 or ACSBG2 or SLC27A2 or ACSL1 or ACSL6 or ACSL5 or MEIKIN | - Closed in the default model.
MAR02999 | (9Z,12Z,15Z,18Z)-TTA + ATP + CoA -> (9Z,12Z,15Z,18Z)-tetracosatetraenoyl-CoA + AMP + PPi | endoplasmic reticulum | 6.2.1.3 | ACSL4 or ACSBG1 or ACSL3 or ACSBG2 or SLC27A2 or ACSL1 or ACSL6 or ACSL5 or MEIKIN | - Closed in the default model.
MAR03000 | (6Z,9Z,12Z,15Z,18Z)-TPA + ATP + CoA -> (6Z,9Z,12Z,15Z,18Z)-tetracosapentaenoyl-CoA + AMP + PPi | endoplasmic reticulum | 6.2.1.3 | ACSL4 or ACSBG1 or ACSL3 or ACSBG2 or SLC27A2 or ACSL1 or ACSL6 or ACSL5 or MEIKIN | 10479480, 9784915, 10479480, 9784915 Closed in the default model.
MAR03001 | (4Z,7Z,10Z,13Z,16Z)-DPA + ATP + CoA -> (4Z,7Z,10Z,13Z,16Z)-docosapentaenoyl-CoA + AMP + PPi | endoplasmic reticulum | 6.2.1.3 | ACSL4 or ACSBG1 or ACSL3 or ACSBG2 or SLC27A2 or ACSL1 or ACSL6 or ACSL5 or MEIKIN | - Closed in the default model.
MAR03002 | (11Z,14Z)-eicosadienoic acid + ATP + CoA -> (11Z,14Z)-eicosadienoyl-CoA + AMP + PPi | endoplasmic reticulum | 6.2.1.3 | ACSL4 or ACSBG1 or ACSL3 or ACSBG2 or SLC27A2 or ACSL1 or ACSL6 or ACSL5 or MEIKIN | - Closed in the default model.
MAR03003 | (13Z,16Z)-docosadienoic acid + ATP + CoA -> (13Z,16Z)-docosadienoyl-CoA + AMP + PPi | endoplasmic reticulum | 6.2.1.3 | ACSL4 or ACSBG1 or ACSL3 or ACSBG2 or SLC27A2 or ACSL1 or ACSL6 or ACSL5 or MEIKIN | - Closed in the default model.

Genes: ACSL4, ACSBG1, ACSL3, ACSBG2, SLC27A2, ACSL1, ACSL6, ACSL5, MEIKIN, ACOT2, ACOT4